Metabolic pathways - Pseudomonas coronafaciens pv. oryzae (part 8 of 8)
KEGG pathway pcof01100
Organism: Pseudomonas coronafaciens pv. oryzae (Prokaryotes > Bacteria > other Gammaproteobacteria > Pseudomonas)
Derived from the reference map by orthology, which does not show that the pathway is active here.

Further reactions
* CDP-diacylglycerol <=> Phosphatidylglycerophosphate. CDP-diacylglycerol + sn-Glycerol 3-phosphate <=> CMP + Phosphatidylglycerophosphate (R01801, EC 2.7.8.5). Catalysed by CDP-diacylglycerol---glycerol-3-phosphate 3-phosphatidyltransferase: pgsA (POR16_13005).
* Cardiolipin <=> Phosphatidylglycerol. 2 Phosphatidylglycerol <=> Cardiolipin + Glycerol (R07390, EC 2.7.8.-). Catalysed by cardiolipin synthase A/B: POR16_05175, clsB (POR16_14940), cls (POR16_25010).
* Cardiolipin <=> Phosphatidylglycerol. Phosphatidylglycerol + Phosphatidylethanolamine <=> Cardiolipin + Ethanolamine (R11062, EC 2.7.8.-). Catalysed by cardiolipin synthase C: family.
* D-Glucose 6-phosphate <=> D-Glucose. ATP + D-Glucose <=> ADP + D-Glucose 6-phosphate (R00299, EC 2.7.1.2). Catalysed by glucokinase: POR16_18710.
* D-Glucose 6-phosphate <=> D-Fructose 6-phosphate (R00771, EC 5.3.1.9). Catalysed by glucose-6-phosphate isomerase: POR16_20045.
* Glutathione <=> Cys-Gly. Glutathione + H2O <=> Cys-Gly + L-Glutamate (R00494, EC 3.4.19.13). Catalysed by gamma-glutamyltranspeptidase / glutathione hydrolase: ggt (POR16_21190).
* Cys-Gly <=> Glycine + L-Cysteine. Cys-Gly + H2O <=> L-Cysteine + Glycine (R00899, EC 3.4.11.1, 3.4.11.2). Catalysed by leucyl aminopeptidase: POR16_18795; aminopeptidase N: pepN (POR16_16320).
* Glutathione <=> (5-L-Glutamyl)-L-amino acid. Glutathione + L-Amino acid <=> Cys-Gly + (5-L-Glutamyl)-L-amino acid (R01262, EC 2.3.2.2). Catalysed by gamma-glutamyltranspeptidase / glutathione hydrolase: ggt.
* Glutathione <=> R-S-Glutathione. RX + Glutathione <=> Halide + R-S-Glutathione (R03522, EC 2.5.1.18). Catalysed by glutathione S-transferase: POR16_04900, POR16_08360, POR16_11900, POR16_16190, POR16_16630, POR16_18375.
* R-S-Glutathione <=> R-S-Cysteinylglycine. R-S-Glutathione + H2O <=> R-S-Cysteinylglycine + L-Glutamate (R03916, EC 2.3.2.2). Catalysed by gamma-glutamyltranspeptidase / glutathione hydrolase: ggt.
* R-S-Cysteinylglycine <=> S-Substituted L-cysteine. R-S-Cysteinylglycine + H2O <=> S-Substituted L-cysteine + Glycine (R04951, EC 3.4.11.1, 3.4.11.2). Catalysed by leucyl aminopeptidase: POR16_18795; aminopeptidase N: pepN.
* Glutathione disulfide <=> Glutathione. 2 Glutathione + NADP+ <=> Glutathione disulfide + NADPH + H+ (R00115, EC 1.8.1.7). Catalysed by glutathione reductase (NADPH): gorA (POR16_13320).
* Glutathione <=> 5-Oxoproline + Cys-Gly. Glutathione <=> Cys-Gly + 5-Oxoproline (R11861, EC 4.3.2.7). Catalysed by glutathione-specific gamma-glutamylcyclotransferase: POR16_01190.
* Glutathione disulfide <=> Glutathione. Hydrogen peroxide + 2 Glutathione <=> Glutathione disulfide + 2 H2O (R00274, EC 1.11.1.9). Catalysed by glutathione peroxidase: POR16_06930, POR16_07220, POR16_19230.
* L-Fuculose 1-phosphate <=> Glycerone phosphate. L-Fuculose 1-phosphate <=> Glycerone phosphate + (S)-Lactaldehyde (R02262, EC 4.1.2.17). Catalysed by L-fuculose-phosphate aldolase: POR16_03725.
* Nitroalkane <=> Nitrite. Ethylnitronate + Oxygen + Reduced FMN <=> Acetaldehyde + Nitrite + FMN + H2O (R00025, EC 1.13.12.16). Catalysed by nitronate monooxygenase: POR16_12800.
* Peptide <=> L-Proline. Peptide + H2O <=> L-Proline + Peptide (R00135, EC 3.4.11.5). Catalysed by proline iminopeptidase: pip (POR16_01560).
* (R)-Malate <=> Pyruvate. (R)-Malate + NAD+ <=> Pyruvate + CO2 + NADH + H+ (R00215, EC 1.1.1.83). Catalysed by tartrate dehydrogenase/decarboxylase / D-malate dehydrogenase: POR16_11425.
* 4-Hydroxy-2-oxoglutarate <=> Glyoxylate. 4-Hydroxy-2-oxoglutarate <=> Pyruvate + Glyoxylate (R00470, EC 4.1.3.42). Catalysed by 2-dehydro-3-deoxyphosphogluconate aldolase / (4S)-4-hydroxy-2-oxoglutarate aldolase: eda.
* L-Asparagine <=> L-Aspartate. L-Asparagine + H2O <=> L-Aspartate + Ammonia (R00485, EC 3.5.1.1). Catalysed by L-asparaginase: POR16_24870.
* Formamide <=> Ammonia. Formamide + H2O <=> Formate + Ammonia (R00524, EC 3.5.1.49). Catalysed by formamidase: POR16_18415.
* L-Asparagine <=> L-Aspartate. ATP + L-Aspartate + L-Glutamine + H2O <=> AMP + Diphosphate + L-Asparagine + L-Glutamate (R00578, EC 6.3.5.4). Catalysed by asparagine synthase (glutamine-hydrolysing): POR16_06565.
* ITP <=> IMP. ITP + H2O <=> IMP + Diphosphate (R00720, EC 3.6.1.66). Catalysed by XTP/dITP diphosphohydrolase: rdgB, POR16_25240; nucleoside triphosphate diphosphatase: mazG.
* ITP <=> IDP. ATP + IDP <=> ADP + ITP (R00722, EC 2.7.4.6). Catalysed by nucleoside-diphosphate kinase: POR16_18015.
* Ethanol <=> Acetaldehyde. Ethanol + NADP+ <=> Acetaldehyde + NADPH + H+ (R00746, EC 1.1.1.2). Catalysed by alcohol dehydrogenase (NADP+): POR16_09075, POR16_11550.
* Ethanol <=> Acetaldehyde. Ethanol + NAD+ <=> Acetaldehyde + NADH + H+ (R00754, EC 1.1.1.1). Catalysed by S-(hydroxymethyl)glutathione dehydrogenase / alcohol dehydrogenase: POR16_17395; alcohol dehydrogenase: yiaY.
* Mannitol <=> D-Fructose. Mannitol + NAD+ <=> D-Fructose + NADH + H+ (R00868, EC 1.1.1.67). Catalysed by mannitol 2-dehydrogenase: POR16_11575.
* D-Sorbitol <=> D-Fructose. D-Sorbitol + NAD+ <=> D-Fructose + NADH + H+ (R00875, EC 1.1.1.-). Catalysed by galactitol 2-dehydrogenase / sorbitol dehydrogenase: POR16_23670.
* D-Ribose <=> D-Ribose 5-phosphate. ATP + D-Ribose <=> ADP + D-Ribose 5-phosphate (R01051, EC 2.7.1.15). Catalysed by ribokinase: rbsK (POR16_10265), rbsK (POR16_12995).
* ADP-ribose <=> D-Ribose 5-phosphate. ADP-ribose + H2O <=> AMP + D-Ribose 5-phosphate (R01054, EC 3.6.1.13, 3.6.1.-). Catalysed by ADP-ribose diphosphatase: POR16_02425; ADP compounds hydrolase: nudE (POR16_24290).
* 2-Oxosuccinamate <=> Oxaloacetate. 2-Oxosuccinamate + H2O <=> Oxaloacetate + Ammonia (R00348, EC 3.5.1.3). Catalysed by omega-amidase: POR16_17965.
* Acyl-[acyl-carrier protein] <=> trans-2,3-Dehydroacyl-[acyl-carrier protein]. Acyl-[acyl-carrier protein] + NADP+ <=> trans-2,3-Dehydroacyl-[acyl-carrier protein] + NADPH + H+ (R01404, EC 1.3.1.10). Catalysed by enoyl-[acyl-carrier protein] reductase I: POR16_15955.
* 5-Methylcytosine <=> Thymine. 5-Methylcytosine + H2O <=> Thymine + Ammonia (R01411, EC 3.5.4.1). Catalysed by cytosine/creatinine deaminase: POR16_06420.
* D-Xylonate <=> 2-Dehydro-3-deoxy-D-xylonate. D-Xylonate <=> 2-Dehydro-3-deoxy-D-xylonate + H2O (R02429, EC 4.2.1.82). Catalysed by xylonate dehydratase: POR16_21775.
* D-Xylose <=> D-Xylulose (R01432, EC 5.3.1.5). Catalysed by xylose isomerase: xylA.
* Cob(I)alamin <=> Cobamide coenzyme. ATP + Cob(I)alamin <=> Triphosphate + Cobamide coenzyme (R01492, EC 2.5.1.17). Catalysed by cob(I)alamin adenosyltransferase: POR16_04915; cob(I)alamin adenosyltransferase: cobO.
* 2-Amino-2-deoxy-D-gluconate <=> 2-Dehydro-3-deoxy-D-gluconate. 2-Amino-2-deoxy-D-gluconate <=> 2-Dehydro-3-deoxy-D-gluconate + Ammonia (R01544, EC 4.3.1.9). Catalysed by glucosaminate ammonia-lyase: trxB (POR16_19185).
* Deoxycytidine <=> dCMP. dCMP + H2O <=> Deoxycytidine + Orthophosphate (R01664, EC 3.1.3.5). Catalysed by 5'-nucleotidase: POR16_09495; 5'/3'-nucleotidase: surE.
* Pyridoxal <=> Pyridoxamine. Pyridoxamine + H2O + Oxygen <=> Pyridoxal + Ammonia + Hydrogen peroxide (R01710, EC 1.4.3.5). Catalysed by pyridoxamine 5'-phosphate oxidase: pdxH.
* Pyridoxal <=> Pyridoxine. Pyridoxine + Oxygen <=> Pyridoxal + Hydrogen peroxide (R01711, EC 1.4.3.5). Catalysed by pyridoxamine 5'-phosphate oxidase: pdxH.
* (R)-S-Lactoylglutathione <=> (R)-Lactate. (R)-S-Lactoylglutathione + H2O <=> Glutathione + (R)-Lactate (R01736, EC 3.1.2.6). Catalysed by hydroxyacylglutathione hydrolase: gloB (POR16_15920).
* O-Acetyl-L-homoserine <=> L-Homoserine. Acetyl-CoA + L-Homoserine <=> CoA + O-Acetyl-L-homoserine (R01776, EC 2.3.1.31). Catalysed by homoserine O-acetyltransferase/O-succinyltransferase: POR16_02060.
* Quinate <=> 3-Dehydroquinate. Quinate + NAD+ <=> 3-Dehydroquinate + NADH + H+ (R01872, EC 1.1.1.24). Catalysed by quinate/shikimate dehydrogenase (NAD+): POR16_10150.
* Imidazole-4-acetaldehyde <=> Imidazole-4-acetate. Imidazole-4-acetaldehyde + NAD+ + H2O <=> Imidazole-4-acetate + NADH + H+ (R04065, EC 1.2.1.3). Catalysed by aldehyde dehydrogenase (NAD+): POR16_07660, POR16_15555.
* N-Methylhistamine <=> Methylimidazole acetaldehyde. N-Methylhistamine + H2O + Oxygen <=> Methylimidazole acetaldehyde + Ammonia + Hydrogen peroxide (R04674, EC 1.4.3.4). Catalysed by monoamine oxidase: POR16_01960.
* Nicotinamide-beta-riboside <=> Nicotinamide D-ribonucleotide. Nicotinamide D-ribonucleotide + H2O <=> Nicotinamide-beta-riboside + Orthophosphate (R02323, EC 3.1.3.5). Catalysed by 5'-nucleotidase: POR16_09495; 5'/3'-nucleotidase: surE.
* Nicotinamide D-ribonucleotide <=> NAD+. NAD+ + H2O <=> AMP + Nicotinamide D-ribonucleotide (R00103, EC 3.6.1.22, 3.6.1.9). Catalysed by NAD+ diphosphatase: nudC; nucleoside triphosphate diphosphatase: mazG.
* Nicotinamide D-ribonucleotide <=> NAD+. ATP + Nicotinamide D-ribonucleotide <=> Diphosphate + NAD+ (R00137, EC 2.7.7.18). Catalysed by nicotinate-nucleotide adenylyltransferase: nadD.
* Nicotinamide D-ribonucleotide <=> Nicotinate D-ribonucleotide. Nicotinamide D-ribonucleotide + H2O <=> Nicotinate D-ribonucleotide + Ammonia (R02322, EC 3.5.1.42). Catalysed by nicotinamide-nucleotide amidase: POR16_17340, POR16_20310.
* Deoxyuridine <=> dUMP. dUMP + H2O <=> Deoxyuridine + Orthophosphate (R02102, EC 3.1.3.5). Catalysed by 5'-nucleotidase: POR16_09495; 5'/3'-nucleotidase: surE.
* (R)-S-Lactoylglutathione <=> Methylglyoxal. (R)-S-Lactoylglutathione <=> Glutathione + Methylglyoxal (R02530, EC 4.4.1.5). Catalysed by lactoylglutathione lyase: gloA (POR16_13290).
* beta-D-Fructose 6-phosphate <=> alpha-D-Glucose 6-phosphate. alpha-D-Glucose 6-phosphate <=> beta-D-Fructose 6-phosphate (R02740, EC 5.3.1.9). Catalysed by glucose-6-phosphate isomerase: POR16_20045.
* 2-Deoxy-D-ribose 5-phosphate <=> D-Glyceraldehyde 3-phosphate. 2-Deoxy-D-ribose 5-phosphate <=> D-Glyceraldehyde 3-phosphate + Acetaldehyde (R01066, EC 4.1.2.4). Catalysed by deoxyribose-phosphate aldolase: POR16_12975, deoC (POR16_19980).
* 2-Deoxy-D-ribose 5-phosphate <=> Deoxyribose. 2-Deoxy-D-ribose 5-phosphate + ADP <=> Deoxyribose + ATP (R02750, EC 2.7.1.15, 2.7.1.229). Catalysed by ribokinase: rbsK.
* 3-Oxoacyl-[acyl-carrier protein] <=> (3R)-3-Hydroxyacyl-[acyl-carrier protein]. (3R)-3-Hydroxyacyl-[acyl-carrier protein] + NADP+ <=> 3-Oxoacyl-[acyl-carrier protein] + NADPH + H+ (R02767, EC 1.1.1.100). Catalysed by 3-oxoacyl-[acyl-carrier protein] reductase: fabG, POR16_05015, POR16_08565, POR16_21455.
* (3R)-3-Hydroxyacyl-[acyl-carrier protein] <=> trans-2,3-Dehydroacyl-[acyl-carrier protein]. (3R)-3-Hydroxyacyl-[acyl-carrier protein] <=> trans-2,3-Dehydroacyl-[acyl-carrier protein] + H2O (R10208, EC 4.2.1.59). Catalysed by 3-hydroxyacyl-[acyl-carrier protein] dehydratase / trans-2-decenoyl-[acyl-carrier protein] isomerase: fabA; 3-hydroxyacyl-[acyl-carrier-protein] dehydratase: fabZ.
* UDP-N-acetylmuramoyl-L-alanine <=> UDP-N-acetylmuramoyl-L-alanyl-D-glutamate. ATP + UDP-N-acetylmuramoyl-L-alanine + D-Glutamate <=> ADP + Orthophosphate + UDP-N-acetylmuramoyl-L-alanyl-D-glutamate (R02783, EC 6.3.2.9). Catalysed by UDP-N-acetylmuramoylalanine--D-glutamate ligase: POR16_04840.
* UDP-N-acetylmuramoyl-L-alanyl-gamma-D-glutamyl-L-lysine <=> UDPMurNAc(oyl-L-Ala-D-gamma-Glu-L-Lys-D-Ala-D-Ala). ATP + UDP-N-acetylmuramoyl-L-alanyl-gamma-D-glutamyl-L-lysine + D-Alanyl-D-alanine <=> ADP + Orthophosphate + UDPMurNAc(oyl-L-Ala-D-gamma-Glu-L-Lys-D-Ala-D-Ala) (R04573, EC 6.3.2.10). Catalysed by UDP-N-acetylmuramoyl-tripeptide--D-alanyl-D-alanine ligase: murF.
* UDPMurNAc(oyl-L-Ala-D-gamma-Glu-L-Lys-D-Ala-D-Ala) <=> MurAc(oyl-L-Ala-D-gamma-Glu-L-Lys-D-Ala-D-Ala)-diphospho-undecaprenol. UDPMurNAc(oyl-L-Ala-D-gamma-Glu-L-Lys-D-Ala-D-Ala) + di-trans,poly-cis-Undecaprenyl phosphate <=> UMP + MurAc(oyl-L-Ala-D-gamma-Glu-L-Lys-D-Ala-D-Ala)-diphospho-undecaprenol (R05629, EC 2.7.8.13). Catalysed by phospho-N-acetylmuramoyl-pentapeptide-transferase: POR16_04835.
* MurAc(oyl-L-Ala-D-gamma-Glu-L-Lys-D-Ala-D-Ala)-diphospho-undecaprenol <=> Undecaprenyl-diphospho-N-acetylmuramoyl-(N-acetylglucosamine)-L-alanyl-gamma-D-glutamyl-L-lysyl-D-alanyl-D-alanine. MurAc(oyl-L-Ala-D-gamma-Glu-L-Lys-D-Ala-D-Ala)-diphospho-undecaprenol + UDP-N-acetyl-alpha-D-glucosamine <=> Undecaprenyl-diphospho-N-acetylmuramoyl-(N-acetylglucosamine)-L-alanyl-gamma-D-glutamyl-L-lysyl-D-alanyl-D-alanine + UDP (R05662, EC 2.4.1.227). Catalysed by UDP-N-acetylglucosamine--N-acetylmuramyl-(pentapeptide) pyrophosphoryl-undecaprenol N-acetylglucosamine transferase: murG.
* XTP <=> Xanthosine 5'-phosphate. XTP + H2O <=> Xanthosine 5'-phosphate + Diphosphate (R02720, EC 3.6.1.66). Catalysed by XTP/dITP diphosphohydrolase: rdgB, POR16_25240.
* 5-Hydroxyindoleacetaldehyde <=> Serotonin. Serotonin + H2O + Oxygen <=> 5-Hydroxyindoleacetaldehyde + Ammonia + Hydrogen peroxide (R02908, EC 1.4.3.4). Catalysed by monoamine oxidase: POR16_01960.
* Pantetheine <=> Pantetheine 4'-phosphate. ATP + Pantetheine <=> ADP + Pantetheine 4'-phosphate (R02971, EC 2.7.1.33). Catalysed by type III pantothenate kinase: POR16_22140.
* UDP-N-acetylmuramoyl-L-alanine <=> UDP-N-acetylmuramate. ATP + UDP-N-acetylmuramate + L-Alanine <=> ADP + Orthophosphate + UDP-N-acetylmuramoyl-L-alanine (R03193, EC 6.3.2.8). Catalysed by UDP-N-acetylmuramate--alanine ligase: murC (POR16_04855).
* 4-Trimethylammoniobutanal <=> 4-Trimethylammoniobutanoate. 4-Trimethylammoniobutanal + NAD+ + H2O <=> 4-Trimethylammoniobutanoate + NADH + H+ (R03283, EC 1.2.1.3). Catalysed by aldehyde dehydrogenase (NAD+): POR16_07660, POR16_15555.
* 2-Carboxy-2,5-dihydro-5-oxofuran-2-acetate <=> 3-Carboxy-cis,cis-muconate (R03307, EC 5.5.1.2). Catalysed by 3-carboxy-cis,cis-muconate cycloisomerase: POR16_10110.
* 3-Carboxy-cis,cis-muconate <=> 3,4-Dihydroxybenzoate. 3,4-Dihydroxybenzoate + Oxygen <=> 3-Carboxy-cis,cis-muconate (R01631, EC 1.13.11.3). Catalysed by protocatechuate 3,4-dioxygenase, alpha subunit: pcaG (POR16_10100); protocatechuate 3,4-dioxygenase, beta subunit: pcaH (POR16_10095).
* 2-Carboxy-2,5-dihydro-5-oxofuran-2-acetate <=> 2-Oxo-2,3-dihydrofuran-5-acetate. 2-Carboxy-2,5-dihydro-5-oxofuran-2-acetate <=> 2-Oxo-2,3-dihydrofuran-5-acetate + CO2 (R03470, EC 4.1.1.44). Catalysed by 4-carboxymuconolactone decarboxylase: POR16_04515, pcaC (POR16_10115).
* 3'-AMP <=> Adenosine. 3'-AMP + H2O <=> Adenosine + Orthophosphate (R01562, EC 3.1.3.6). Catalysed by 5'/3'-nucleotidase: surE.
* 3'-UMP <=> Uridine. 3'-UMP + H2O <=> Uridine + Orthophosphate (R01877, EC 3.1.3.6). Catalysed by 5'/3'-nucleotidase: surE.
* Cyanate <=> Carbamate. Cyanate + H+ + HCO3- <=> CO2 + Carbamate (R03546, EC 4.2.1.104). Catalysed by cyanate lyase: cynS (POR16_07875).
* Carbamate <=> Carbamoyl phosphate. ATP + Carbamate <=> ADP + Carbamoyl phosphate (R01395, EC 6.3.5.5). Catalysed by carbamoyl-phosphate synthase large subunit: carB; carbamoyl-phosphate synthase small subunit: carA.
* D-Allose 6-phosphate <=> D-Allulose 6-phosphate (R09030, EC 5.3.1.6). Catalysed by ribose 5-phosphate isomerase B: rpiB.
* Hydrogen selenide <=> Selenophosphoric acid. ATP + Hydrogen selenide + H2O <=> AMP + Selenophosphoric acid + Orthophosphate (R03595, EC 2.7.9.3). Catalysed by selenide, water dikinase: selD (POR16_21165).
* Glutaminyl-tRNA <=> L-Glutamine. ATP + L-Glutamine + tRNA(Gln) <=> AMP + Diphosphate + Glutaminyl-tRNA (R03652, EC 6.1.1.18). Catalysed by glutaminyl-tRNA synthetase: POR16_16055.
* Aminoacetone <=> Methylglyoxal. Aminoacetone + H2O + Oxygen <=> Methylglyoxal + Ammonia + Hydrogen peroxide (R02529, EC 1.4.3.4). Catalysed by monoamine oxidase: POR16_01960.
* Phylloquinone <=> Phylloquinol. Phylloquinone + NADH + H+ <=> Phylloquinol + NAD+ (R03816, EC 1.6.5.2). Catalysed by NAD(P)H dehydrogenase (quinone): POR16_06975; NAD(P)H dehydrogenase (quinone): wrbA; NAD(P)H dehydrogenase (quinone): POR16_10865.
* Glutaminyl-tRNA <=> L-Glutamyl-tRNA(Gln). Glutaminyl-tRNA + L-Glutamate + Orthophosphate + ADP <=> L-Glutamyl-tRNA(Gln) + L-Glutamine + ATP + H2O (R03905, EC 6.3.5.7). Catalysed by aspartyl-tRNA(Asn)/glutamyl-tRNA(Gln) amidotransferase subunit A: gatA (POR16_04535), POR16_05640, POR16_13710; aspartyl-tRNA(Asn)/glutamyl-tRNA(Gln) amidotransferase subunit B: gatB (POR16_04530); aspartyl-tRNA(Asn)/glutamyl-tRNA(Gln) amidotransferase subunit C: gatC (POR16_04540).
* 3'-CMP <=> Cytidine. 3'-CMP + H2O <=> Cytidine + Orthophosphate (R02370, EC 3.1.3.6). Catalysed by 5'/3'-nucleotidase: surE.
* 2-Hydroxyglutarate <=> 2-Hydroxyglutaryl-CoA. Acetyl-CoA + 2-Hydroxyglutarate <=> Acetate + 2-Hydroxyglutaryl-CoA (R04000, EC 2.8.3.12). Catalysed by glutaconate CoA-transferase, subunit B: POR16_05280.
* 3-Hydroxyisovaleryl-CoA <=> 3-Methylcrotonyl-CoA. 3-Hydroxyisovaleryl-CoA <=> 3-Methylcrotonyl-CoA + H2O (R04137, EC 4.2.1.17). Catalysed by enoyl-CoA hydratase: POR16_13580; 3-hydroxyacyl-CoA dehydrogenase / enoyl-CoA hydratase / 3-hydroxybutyryl-CoA epimerase / enoyl-CoA isomerase: fadB.
* (2S,3S)-3-Hydroxy-2-methylbutanoyl-CoA <=> 2-Methylacetoacetyl-CoA. (2S,3S)-3-Hydroxy-2-methylbutanoyl-CoA + NAD+ <=> 2-Methylacetoacetyl-CoA + NADH + H+ (R04203, EC 1.1.1.35). Catalysed by 3-hydroxyacyl-CoA dehydrogenase / enoyl-CoA hydratase / 3-hydroxybutyryl-CoA epimerase / enoyl-CoA isomerase: fadB.
* (2S,3S)-3-Hydroxy-2-methylbutanoyl-CoA <=> 2-Methylbut-2-enoyl-CoA. (2S,3S)-3-Hydroxy-2-methylbutanoyl-CoA <=> 2-Methylbut-2-enoyl-CoA + H2O (R04204, EC 4.2.1.17). Catalysed by enoyl-CoA hydratase: POR16_13580; 3-hydroxyacyl-CoA dehydrogenase / enoyl-CoA hydratase / 3-hydroxybutyryl-CoA epimerase / enoyl-CoA isomerase: fadB.
* 2-Methylbut-2-enoyl-CoA <=> (S)-2-Methylbutanoyl-CoA. (S)-2-Methylbutanoyl-CoA + Acceptor <=> 2-Methylbut-2-enoyl-CoA + Reduced acceptor (R03172, EC 1.3.8.7). Catalysed by acyl-CoA dehydrogenase: POR16_11770.
* 5-Hydroxyindoleacetaldehyde <=> 5-Hydroxyindoleacetate. 5-Hydroxyindoleacetaldehyde + NAD+ + H2O <=> 5-Hydroxyindoleacetate + H+ + NADH (R04903, EC 1.2.1.3). Catalysed by aldehyde dehydrogenase (NAD+): POR16_07660, POR16_15555.
* 5-Hydroxykynurenamine <=> 4,6-Dihydroxyquinoline. 5-Hydroxykynurenamine + H2O + Oxygen <=> 4,6-Dihydroxyquinoline + Ammonia + Hydrogen peroxide + H2O (R04908, EC 1.4.3.4). Catalysed by monoamine oxidase: POR16_01960.
* L-Selenocystathionine <=> Selenohomocysteine. L-Selenocystathionine + H2O <=> Selenohomocysteine + Ammonia + Pyruvate (R04941, EC 4.4.1.13). Catalysed by cysteine-S-conjugate beta-lyase: metC.
* Selenohomocysteine <=> L-Selenomethionine. Selenohomocysteine + 5-Methyltetrahydropteroyltri-L-glutamate <=> L-Selenomethionine + Tetrahydropteroyltri-L-glutamate (R09365, EC 2.1.1.13, 2.1.1.14). Catalysed by 5-methyltetrahydrofolate--homocysteine methyltransferase: metH; 5-methyltetrahydropteroyltriglutamate--homocysteine methyltransferase: POR16_12835.
* L-Selenomethionine <=> Selenomethionyl-tRNA(Met). ATP + L-Selenomethionine + tRNA(Met) <=> AMP + Diphosphate + Selenomethionyl-tRNA(Met) (R04773, EC 6.1.1.10). Catalysed by methionyl-tRNA synthetase: metG (POR16_05900), POR16_12770.
* Guanosine 3'-phosphate <=> Guanosine. Guanosine 3'-phosphate + H2O <=> Guanosine + Orthophosphate (R02148, EC 3.1.3.6). Catalysed by 5'/3'-nucleotidase: surE.
* trans-3-Chloroacrylic acid <=> trans-3-Chloroallyl aldehyde. trans-3-Chloroallyl aldehyde + H2O <=> trans-3-Chloroacrylic acid + 2 H+ (R05237, EC 1.2.1.3). Catalysed by aldehyde dehydrogenase (NAD+): POR16_07660, POR16_15555.
* trans-3-Chloroallyl aldehyde <=> trans-3-Chloro-2-propene-1-ol. trans-3-Chloro-2-propene-1-ol + NAD+ <=> trans-3-Chloroallyl aldehyde + NADH + H+ (R05233, EC 1.1.1.1). Catalysed by S-(hydroxymethyl)glutathione dehydrogenase / alcohol dehydrogenase: POR16_17395; alcohol dehydrogenase: yiaY.
* cis-3-Chloroacrylic acid <=> cis-3-Chloroallyl aldehyde. cis-3-Chloroallyl aldehyde + H2O <=> cis-3-Chloroacrylic acid + 2 H+ (R05238, EC 1.2.1.3). Catalysed by aldehyde dehydrogenase (NAD+): POR16_07660, POR16_15555.
* cis-3-Chloroallyl aldehyde <=> cis-3-Chloro-2-propene-1-ol. cis-3-Chloro-2-propene-1-ol + NAD+ <=> cis-3-Chloroallyl aldehyde + NADH + H+ (R05234, EC 1.1.1.1). Catalysed by S-(hydroxymethyl)glutathione dehydrogenase / alcohol dehydrogenase: POR16_17395; alcohol dehydrogenase: yiaY.
* Chloroacetic acid <=> Chloroacetaldehyde. Chloroacetaldehyde + NAD+ + H2O <=> Chloroacetic acid + NADH + H+ (R05286, EC 1.2.1.3). Catalysed by aldehyde dehydrogenase (NAD+): POR16_07660, POR16_15555.
* Chloroacetic acid <=> Glycolate. Chloroacetic acid + H2O <=> Glycolate + Hydrochloric acid (R05287, EC 3.8.1.2). Catalysed by 2-haloacid dehalogenase: POR16_00520, POR16_07550, POR16_12470, POR16_15755.
* cis-2-Chloro-4-carboxymethylenebut-2-en-1,4-olide <=> 2-Chloromaleylacetate. cis-2-Chloro-4-carboxymethylenebut-2-en-1,4-olide + H2O <=> 2-Chloromaleylacetate (R05511, EC 3.1.1.45). Catalysed by carboxymethylenebutenolidase: POR16_12065.
* Biuret <=> Urea-1-carboxylate. Biuret + H2O <=> Urea-1-carboxylate + Ammonia (R05563, EC 3.5.1.84). Catalysed by biuret amidohydrolase: POR16_18420, POR16_18430.
* D-Galactarate <=> 5-Dehydro-4-deoxy-D-glucarate. D-Galactarate <=> 5-Dehydro-4-deoxy-D-glucarate + H2O (R05608, EC 4.2.1.42). Catalysed by galactarate dehydratase: garD (POR16_04165).
* Cobalt-precorrin 3 <=> Cobalt-precorrin 4. Cobalt-precorrin 3 + S-Adenosyl-L-methionine <=> Cobalt-precorrin 4 + S-Adenosyl-L-homocysteine (R05809, EC 2.1.1.131). Catalysed by cobalt-precorrin 5A hydrolase / cobalt-factor III methyltransferase / precorrin-3B C17-methyltransferase: cobJ.
* L-Allothreonine <=> Glycine. L-Allothreonine <=> Glycine + Acetaldehyde (R06171, EC 4.1.2.48). Catalysed by threonine aldolase: ltaE, POR16_23445.
* (R,R)-Tartaric acid <=> 2-Hydroxy-3-oxosuccinate. (R,R)-Tartaric acid + NAD+ <=> 2-Hydroxy-3-oxosuccinate + NADH + H+ (R06180, EC 1.1.1.93). Catalysed by tartrate dehydrogenase/decarboxylase / D-malate dehydrogenase: POR16_11425.
* 4-Fluoromuconolactone <=> 2-Maleylacetate. 4-Fluoromuconolactone + H2O <=> 2-Maleylacetate + Hydrofluoric acid (R08121, EC 3.1.1.45). Catalysed by carboxymethylenebutenolidase: POR16_12065.
* 1D-chiro-Inositol <=> 1-Keto-D-chiro-inositol. 1D-chiro-Inositol + NAD+ <=> 1-Keto-D-chiro-inositol + NADH + H+ (R09951, EC 1.1.1.369). Catalysed by myo-inositol 2-dehydrogenase / D-chiro-inositol 1-dehydrogenase: POR16_14895.
* 1-Keto-D-chiro-inositol <=> 2,4,6/3,5-Pentahydroxycyclohexanone (R09952, EC 5.3.99.11). Catalysed by 2-keto-myo-inositol isomerase: POR16_14905.
* Linamarin <=> Acetone cyanohydrin. Linamarin + H2O <=> Acetone cyanohydrin + beta-D-Glucose (R10040, EC 3.2.1.21). Catalysed by beta-glucosidase: bglX, POR16_13610, POR16_14100, POR16_15815.
* 2-Dehydro-3-deoxy-L-fuconate <=> 2,4-Diketo-3-deoxy-L-fuconate. 2-Dehydro-3-deoxy-L-fuconate + NAD+ <=> 2,4-Diketo-3-deoxy-L-fuconate + NADH + H+ (R10690, EC 1.1.1.434). Catalysed by 2-dehydro-3-deoxy-L-fuconate 4-dehydrogenase: POR16_21755.
* L-Allothreonine <=> L-2-Amino-3-oxobutanoic acid. L-Allothreonine + NADP+ <=> L-2-Amino-3-oxobutanoic acid + NADPH + H+ (R10851, EC 1.1.1.381). Catalysed by 3-hydroxy acid dehydrogenase / malonic semialdehyde reductase: POR16_02730.
* (S)-2-Aminobutanoate <=> 2-Oxobutanoate. (S)-2-Aminobutanoate + 2-Oxoglutarate <=> 2-Oxobutanoate + L-Glutamate (R10991, EC 2.6.1.42). Catalysed by branched-chain amino acid aminotransferase: POR16_18515.
* (S)-2-Aminobutanoate <=> gamma-L-Glutamyl-L-2-aminobutyrate. ATP + L-Glutamate + (S)-2-Aminobutanoate <=> ADP + Orthophosphate + gamma-L-Glutamyl-L-2-aminobutyrate (R10993, EC 6.3.2.2). Catalysed by glutamate---cysteine ligase: POR16_00940.
* gamma-L-Glutamyl-L-2-aminobutyrate <=> Ophthalmate. ATP + gamma-L-Glutamyl-L-2-aminobutyrate + Glycine <=> ADP + Orthophosphate + Ophthalmate (R10994, EC 6.3.2.3). Catalysed by glutathione synthase: gshB.
* H. pylori KDO2-lipid IVA <=> Stearoyl-KDO2-lipid IVA. Octadecanoyl-[acyl-carrier protein] + H. pylori KDO2-lipid IVA <=> Stearoyl-KDO2-lipid IVA + Acyl-carrier protein (R12193, EC 2.3.1.-). Catalysed by Kdo2-lipid IVA lauroyltransferase/acyltransferase: POR16_25475.
* Acyl-[acyl-carrier protein] <=> Acyl phosphate. Acyl-[acyl-carrier protein] + Orthophosphate <=> Acyl phosphate + Acyl-carrier protein (R12240, EC 2.3.1.274). Catalysed by phosphate acyltransferase: plsX (POR16_16545).
* Daidzin <=> Daidzein. Daidzin + H2O <=> Daidzein + beta-D-Glucose (R13051, EC 3.2.1.21). Catalysed by beta-glucosidase: bglX, POR16_13610, POR16_14100, POR16_15815.
* Acyl-[acyl-carrier protein] + Malonyl-[acyl-carrier protein] <=> 3-Oxoacyl-[acyl-carrier protein] + CO2 + Acyl-carrier protein (R02768, EC 2.3.1.179, 2.3.1.41). Catalysed by 3-oxoacyl-[acyl-carrier-protein] synthase I: POR16_01800, fabB; 3-oxoacyl-[acyl-carrier-protein] synthase II: POR16_01785, fabF.

Other genes on the map
* ccoN (POR16_08240): cytochrome-c oxidase, cbb3-type subunit I [K00404; EC 7.1.1.9]
* ccoO (POR16_08235): cytochrome-c oxidase, cbb3-type subunit II [K00405]
* ccoP (POR16_08225): cytochrome-c oxidase, cbb3-type subunit III [K00406]
* POR16_08230: CcoQ/FixQ family Cbb3-type cytochrome c oxidase assembly chaperone [K00407]
* POR16_00835: acyl-CoA desaturase [K00507; EC 1.14.19.1]
* atpB (POR16_25355): F0F1 ATP synthase subunit [K02108]
* atpE (POR16_25350): F0F1 ATP synthase subunit [K02110]
* atpA (POR16_25335): F0F1 ATP synthase subunit alpha [K02111; EC 7.1.2.2, 7.2.2.1]
* atpD (POR16_25325): F0F1 ATP synthase subunit beta [K02112; EC 7.1.2.2, 7.2.2.1]
* POR16_25340: F0F1 ATP synthase subunit delta [K02113]
* POR16_25320: F0F1 ATP synthase subunit epsilon [K02114]
* atpG (POR16_25330): F0F1 ATP synthase subunit gamma [K02115]
* POR16_01090: cytochrome c oxidase assembly protein [K02258]
* POR16_18540: cytochrome o ubiquinol oxidase subunit III [K02299]
* cyoD (POR16_18535): cytochrome o ubiquinol oxidase subunit IV [K02300]
* waaC (POR16_02295): lipopolysaccharide heptosyltransferase I [K02841; EC 2.4.99.23]
* waaF (POR16_02290): lipopolysaccharide heptosyltransferase II [K02843; EC 2.4.99.24]
* POR16_02300: glycosyltransferase [K02844; EC 2.4.1.-]
* rfaP (POR16_02305): lipopolysaccharide core heptose(I) kinase RfaP [K02848; EC 2.7.1.235]
* POR16_04820: penicillin-binding protein 2 [K03587; EC 3.4.16.4]
* mtgA (POR16_23350): monofunctional biosynthetic peptidoglycan transglycosylase [K03814; EC 2.4.99.28]
* POR16_12565: Rieske 2Fe-2S domain-containing protein [K03862; EC 1.14.13.82]
* POR16_12570: 2Fe-2S iron-sulfur cluster binding domain-containing protein [K03863]
* POR16_20235: FAD-dependent oxidoreductase [K03885; EC 1.6.5.9]
* mrcB (POR16_19965): penicillin-binding protein 1B [K05365; EC 2.4.99.28, 3.4.16.4]
* POR16_01695: PBP1A family penicillin-binding protein [K05366; EC 2.4.99.28, 3.4.16.4]
* pbpC (POR16_03070): peptidoglycan glycosyltransferase PbpC [K05367; EC 2.4.99.28]
* mrdA (POR16_03185): penicillin-binding protein 2 [K05515; EC 3.4.16.4]
* mrdA (POR16_10875): penicillin-binding protein 2 [K05515; EC 3.4.16.4]
* POR16_03210: serine-type D-Ala-D-Ala carboxypeptidase [K07258; EC 3.4.16.4]
* dacB (POR16_09675): D-alanyl-D-alanine carboxypeptidase/D-alanyl-D-alanine-endopeptidase [K07259; EC 3.4.16.4, 3.4.21.-]
* POR16_08535: c-type cytochrome [K08738]
* POR16_12755: SidA/IucD/PvdA family monooxygenase [K10531; EC 1.14.13.195, 1.14.13.196]
* POR16_13925: sugar isomerase [K18479; EC 5.3.1.31]
* POR16_23325: haloacid dehalogenase-like hydrolase [K21830; EC 3.1.3.75]

Modules complete in this genome
* Valine/isoleucine biosynthesis, pyruvate => valine / 2-oxobutanoate => isoleucine (M00019)
* Serine biosynthesis, glycerate-3P => serine (M00020)
* Cysteine biosynthesis, serine => cysteine (M00021)
* Shikimate pathway, phosphoenolpyruvate + erythrose-4P => chorismate (M00022)
* Tryptophan biosynthesis, chorismate => tryptophan (M00023)
* Phenylalanine biosynthesis, chorismate => phenylpyruvate => phenylalanine (M00024)
* Riboflavin biosynthesis, plants and bacteria, GTP => riboflavin/FMN/FAD (M00125)
* Tetrahydrofolate biosynthesis, GTP => THF (M00126)
* Histidine biosynthesis, PRPP => histidine (M00026)
* Ornithine biosynthesis, glutamate => ornithine (M00028)
* De novo purine biosynthesis, PRPP + glutamine => IMP (M00048)
* Adenine ribonucleotide biosynthesis, IMP => ADP,ATP (M00049)
* Guanine ribonucleotide biosynthesis, IMP => GDP,GTP (M00050)
* Pyrimidine ribonucleotide biosynthesis, UMP => UDP/UTP,CDP/CTP (M00052)
* Cytochrome c oxidase, cbb3-type (M00156)
* Deoxyribonucleotide biosynthesis, ADP/GDP/CDP/UDP => dATP/dGTP/dCTP/dUTP (M00053)
* Methionine salvage pathway (M00034)
* Tyrosine biosynthesis, chorismate => arogenate => tyrosine (M00040)
* beta-Oxidation, acyl-CoA synthesis (M00086)
* CMP-KDO biosynthesis, ribulose-5P => CMP-KDO (M00063)
* Histidine degradation, histidine => N-formiminoglutamate => glutamate (M00045)
* NADH:quinone oxidoreductase, prokaryotes (M00144)
* Succinate dehydrogenase, prokaryotes (M00149)
* Citrate cycle, first carbon oxidation, oxaloacetate => 2-oxoglutarate (M00010)
* Citrate cycle, second carbon oxidation, 2-oxoglutarate => oxaloacetate (M00011)
* Glycolysis, core module involving three-carbon compounds (M00002)
* Gluconeogenesis, oxaloacetate => fructose-6P (M00003)
* Pentose phosphate pathway (Pentose phosphate cycle) (M00004)
* PRPP biosynthesis, ribose-5P => PRPP (M00005)
* Pentose phosphate pathway, oxidative phase, glucose-6P => ribulose-5P (M00006)
* NAD biosynthesis, aspartate => quinolinate => NAD (M00115)
* Ubiquinone biosynthesis, prokaryotes, chorismate (+ polyprenyl-PP) => ubiquinol (M00117)
* Glutathione biosynthesis, glutamate => glutathione (M00118)
* Pentose phosphate pathway, non-oxidative phase, fructose-6P => ribose-5P (M00007)
* Entner-Doudoroff pathway, glucose-6P => glyceraldehyde-3P + pyruvate (M00008)
* Citrate cycle (TCA cycle, Krebs cycle) (M00009)
* Proline biosynthesis, glutamate => proline (M00015)
* Lysine biosynthesis, succinyl-DAP pathway, aspartate => lysine (M00016)
* Threonine biosynthesis, aspartate => homoserine => threonine (M00018)
* Coenzyme A biosynthesis, pantothenate => CoA (M00120)
* Heme biosynthesis, plants and bacteria, glutamate => heme (M00121)
* Cobalamin biosynthesis, cobyrinate a,c-diamide => cobalamin (M00122)
* Biotin biosynthesis, pimeloyl-ACP/CoA => biotin (M00123)
* Pyridoxal phosphate biosynthesis, erythrose-4P => pyridoxal-P (M00124)
* Assimilatory sulfate reduction, sulfate => H2S (M00176)
* UDP-Glc biosynthesis, Glc => UDP-Glc (M00549)
* Galactonate degradation, De Ley-Doudoroff pathway, galactonate => glycerate-3P (M00552)
* Betaine biosynthesis, choline => betaine (M00555)
* Glycine cleavage system (M00621)
* Und-P-alpha-L-Ara4N biosynthesis, UDP-Glc => UDP-L-Ara4FN => Und-P-alpha-L-Ara4N (M00761)
* Cytochrome o ubiquinol oxidase (M00417)
* Isoleucine biosynthesis, threonine => 2-oxobutanoate => isoleucine (M00570)
* Pimeloyl-ACP biosynthesis, BioC-BioH pathway, malonyl-ACP => pimeloyl-ACP (M00572)
* F-type ATPase, prokaryotes and chloroplasts (M00157)
* Leucine biosynthesis, 2-oxoisovalerate => 2-oxoisocaproate (M00432)
* Fatty acid biosynthesis, initiation (M00082)
* Fatty acid biosynthesis, elongation (M00083)
* Pyruvate oxidation, pyruvate => acetyl-CoA (M00307)
* beta-Oxidation (M00087)
* Phosphatidylethanolamine (PE) biosynthesis, PA => PS => PE (M00093)
* Arginine biosynthesis, ornithine => arginine (M00844)
* Siroheme biosynthesis, glutamyl-tRNA => siroheme (M00846)
* dTDP-L-Rha biosynthesis, Glc-1P => dTDP-L-Rha (M00793)
* Arginine succinyltransferase pathway, arginine => glutamate (M00879)
* Lipoic acid biosynthesis, plants and bacteria, octanoyl-ACP => dihydrolipoyl-E2/H (M00881)
* Molybdenum cofactor biosynthesis, GTP => molybdenum cofactor (M00880)
* Pyrimidine deoxyribonucleotide biosynthesis, UDP => dTTP (M00938)
* Betaine degradation, bacteria, betaine => pyruvate (M00975)
* Proline degradation, proline => glutamate (M00970)
* Lysine degradation, bacteria, L-lysine => glutarate => succinate/acetyl-CoA (M00957)
* Guanine ribonucleotide degradation, GMP => Urate (M00959)
* UDP-GlcNAc biosynthesis, prokaryotes, Fru-6P => UDP-GlcNAc (M00909)
* Adenine ribonucleotide degradation, AMP => Urate (M00958)
* UDP-MurNAc biosynthesis, Fru-6P => UDP-MurNAc (M00995)
* PreQ1 biosynthesis, GTP => 7-Aminomethyl-7-deazaguanine (M00988)
* Achromobactin biosynthesis, serine + citrate => achromobactin (M01058)
* UDP-QuiNAc biosynthesis, UDP-GlcNAc => UDP-QuiNAc (M01009)
* UDP-MurNAc biosynthesis, anhMurNAc => UDP-MurNAc (M00996)
* Methylcitrate cycle (M00982)
* GDP-Man biosynthesis, Fru-6P => GDP-Man (M01000)
* GDP-D-Rha biosynthesis, GDP-Man => GDP-D-Rha (M01018)
